SRR22360833_bin.19 (ParkinsonLab/Chicken_microbiome): fatty acid salvage
Organism: an organism or community that the file does not name
19 reactions and 1 gene.

- CoA + 3-Oxoadipyl-CoA → Acetyl-CoA + Succinyl-CoA in the cytosol. Succinyl-CoA:acetyl-CoA C-acyltransferase (EC 2.3.1.9, 2.3.1.16), encoded by k141_23824_975_2147. KEGG R00829; MetaNetX MNXR94967.
- Acetyl-CoA + Propionyl-CoA ⇌ CoA + 2-Methylacetoacetyl-CoA in the cytosol. acetyl-CoA:propanoyl-CoA 2-C-acetyltransferase (EC 2.3.1.9, 2.3.1.16), encoded by k141_23824_975_2147. KEGG R00927; MetaNetX MNXR95195.
- Acetyl-CoA + Butyryl-CoA ⇌ CoA + 3-Oxohexanoyl-CoA in the cytosol. butanoyl-CoA:acetyl-CoA C-butanoyltransferase (EC 2.3.1.9, 2.3.1.16), encoded by k141_23824_975_2147. KEGG R01177; MetaNetX MNXR95196.
- Acetyl-CoA + Octanoyl-CoA ⇌ CoA + 3-Oxodecanoyl-CoA in the cytosol. Octanoyl-CoA:acetyl-CoA C-acyltransferase (EC 2.3.1.9, 2.3.1.16), encoded by k141_23824_975_2147. KEGG R03778; MetaNetX MNXR95198.
- Acetyl-CoA + Myristoyl-CoA ⇌ CoA + 3-Oxopalmitoyl-CoA in the cytosol. myristoyl-CoA:acetylCoA C-myristoyltransferase (EC 2.3.1.9, 2.3.1.16), encoded by k141_23824_975_2147. KEGG R03991; MetaNetX MNXR95203.
- Acetyl-CoA + Decanoyl-CoA ⇌ CoA + 3-Oxododecanoyl-CoA in the cytosol. Decanoyl-CoA:acetyl-CoA C-acyltransferase (EC 2.3.1.9, 2.3.1.16), encoded by k141_23824_975_2147. KEGG R04742; MetaNetX MNXR95200.
- Acetyl-CoA + Hexanoyl-CoA ⇌ CoA + 3-Oxooctanoyl-CoA in the cytosol. Hexanoyl-CoA:acetyl-CoA C-acyltransferase (EC 2.3.1.9, 2.3.1.16), encoded by k141_23824_975_2147. KEGG R04747; MetaNetX MNXR109092.
- CoA + Benzoyl acetyl-CoA ⇌ H+ + Acetyl-CoA + Benzoyl-CoA in the cytosol. rxn03796 (EC 2.3.1.9, 2.3.1.16), encoded by k141_23824_975_2147. KEGG R05506; MetaNetX MNXR109642.
- Acetyl-CoA + Acyl-CoA ⇌ CoA + 3-Oxoacyl-CoA in the cytosol. Acyl-CoA:acetyl-CoA C-acyltransferase (EC 2.3.1.9, 2.3.1.16), encoded by k141_23824_975_2147. KEGG R00391; MetaNetX MNXR100928.
- Acetyl-CoA + Lauroyl-CoA ⇌ CoA + 3-Oxotetradecanoyl-CoA in the cytosol. Lauroyl-CoA:acetyl-CoA C-acyltransferase (EC 2.3.1.9, 2.3.1.16), encoded by k141_23824_975_2147. KEGG R03858; MetaNetX MNXR95201.
- Acetyl-CoA + OPC6-CoA ⇌ CoA + 3-Oxo-OPC8-CoA in the cytosol. rxn07681 (EC 2.3.1.9, 2.3.1.16), encoded by k141_23824_975_2147. KEGG R07891; MetaNetX MNXR111474.
- Acetyl-CoA + OPC4-CoA ⇌ CoA + 3-Oxo-OPC6-CoA in the cytosol. rxn07685 (EC 2.3.1.9, 2.3.1.16), encoded by k141_23824_975_2147. KEGG R07895; MetaNetX MNXR111478.
- Acetyl-CoA + (+)-7-Isojasmonic acid CoA ⇌ CoA + 3-Oxo-OPC4-CoA in the cytosol. rxn07689 (EC 2.3.1.9, 2.3.1.16), encoded by k141_23824_975_2147. KEGG R07899; MetaNetX MNXR111482.
- Acetyl-CoA + (4Z,7Z,10Z,13Z,16Z,19Z)-Docosahexaenoyl-CoA ⇌ CoA + (6Z,9Z,12Z,15Z,18Z,21Z)-3-Oxotetracosahexa-6,9,12,15,18,21-enoyl-CoA in the cytosol. rxn07727 (EC 2.3.1.9, 2.3.1.16), encoded by k141_23824_975_2147. KEGG R07937; MetaNetX MNXR111520.
- Acetyl-CoA + (4Z,7Z,10Z,13Z,16Z)-Docosapentaenoyl-CoA ⇌ CoA + (6Z,9Z,12Z,15Z,18Z)-3-Oxotetracosapenta-6,9,12,15,18-enoyl-CoA in the cytosol. rxn07743 (EC 2.3.1.9, 2.3.1.16), encoded by k141_23824_975_2147. KEGG R07953; MetaNetX MNXR111536.
- CoA + 7-Methyl-3-oxo-6-octenoyl-CoA ⇌ Acetyl-CoA + 5-Methylhex-4-enoyl-CoA in the cytosol. 7-methyl-3-oxo-6-octenoyl-CoA:acetyl-CoA C-acyltransferase (EC 2.3.1.9, 2.3.1.16), encoded by k141_23824_975_2147. KEGG R08091; MetaNetX MNXR111670.
- CoA + 5-Methyl-3-oxo-4-hexenoyl-CoA ⇌ H+ + Acetyl-CoA + Dimethylacryloyl-CoA in the cytosol. 3-methylcrotonyl-CoA:acetyl-CoA C-acyltransferase (EC 2.3.1.9, 2.3.1.16), encoded by k141_23824_975_2147. KEGG R08095; MetaNetX MNXR111674.
- CoA + 3alpha,7alpha-Dihydroxy-5beta-24-oxocholestanoyl-CoA → Propionyl-CoA + Chenodeoxyglycocholoyl-CoA in the cytosol. acetyl-CoA C-acyltransferase, putative / 3-ketoacyl-CoA thiolase, putative (EC 2.3.1.9, 2.3.1.16), encoded by k141_23824_975_2147.
- CoA + 3-Oxostearoyl-CoA → H+ + Acetyl-CoA + Palmitoyl-CoA in the cytosol. 3-ketoacyl-CoA thiolase (EC 2.3.1.9, 2.3.1.16), encoded by k141_23824_975_2147.